# Glycine, serine and threonine metabolism - Chryseobacterium sp. Y16C
KEGG pathway chrt00260
Organism: Chryseobacterium sp. Y16C (Prokaryotes > Bacteria > Bacteroidota > Chryseobacterium)
Projected from a reference pathway through KEGG orthologs, so not all of it need apply to this organism.
Only part of this genome's gene assignments is listed here.
Class: Metabolism > Amino acid metabolism

Glycine cleavage system (module M00621, complete in this genome)
1) Glycine + Lipoylprotein <=> [Protein]-S8-aminomethyldihydrolipoyllysine + CO2 (R03425, EC 1.4.4.2). Catalysed by glycine cleavage system P protein (glycine dehydrogenase): gcvP (MKS83_04370).
2) [Protein]-S8-aminomethyldihydrolipoyllysine + Tetrahydrofolate <=> Dihydrolipoylprotein + 5,10-Methylenetetrahydrofolate + Ammonia (R04125, EC 2.1.2.10). Catalysed by glycine cleavage system T protein (aminomethyltransferase): gcvT (MKS83_06300), gcvT (MKS83_22155).
3) Dihydrolipoylprotein => Lipoylprotein. Dihydrolipoylprotein + NAD+ <=> Lipoylprotein + NADH + H+ (R03815, EC 1.8.1.4). Catalysed by dihydrolipoyl dehydrogenase: lpdA (MKS83_01255), lpdA (MKS83_03755), lpdA (MKS83_07105).
4) From the substrate of step 2: Glycine + Tetrahydrofolate => Ammonia + 5,10-Methylenetetrahydrofolate. Glycine + Tetrahydrofolate + NAD+ <=> 5,10-Methylenetetrahydrofolate + Ammonia + CO2 + NADH + H+ (R01221, EC 1.4.1.27). Catalysed by glycine cleavage system P protein (glycine dehydrogenase): gcvP; dihydrolipoyl dehydrogenase: lpdA; glycine cleavage system T protein (aminomethyltransferase): gcvT.

Threonine biosynthesis, aspartate => homoserine => threonine (module M00018, partly present)
1) L-Aspartate => 4-Phospho-L-aspartate. ATP + L-Aspartate <=> ADP + 4-Phospho-L-aspartate (R00480, EC 2.7.2.4). Catalysed by bifunctional aspartokinase / homoserine dehydrogenase 1: thrA (MKS83_09725).
2) 4-Phospho-L-aspartate => L-Aspartate 4-semialdehyde. Reaction R02291.
3) L-Aspartate 4-semialdehyde <=> L-Homoserine. L-Homoserine + NAD+ <=> L-Aspartate 4-semialdehyde + NADH + H+ (R01773, EC 1.1.1.3). Catalysed by bifunctional aspartokinase / homoserine dehydrogenase 1: thrA. Alternatively: L-Homoserine + NADP+ <=> L-Aspartate 4-semialdehyde + NADPH + H+ (R01775, EC 1.1.1.3). Catalysed by bifunctional aspartokinase / homoserine dehydrogenase 1: thrA.
4) L-Homoserine => O-Phospho-L-homoserine. Reaction R01771.
5) O-Phospho-L-homoserine => L-Threonine. O-Phospho-L-homoserine + H2O <=> L-Threonine + Orthophosphate (R01466, EC 4.2.3.1). Catalysed by threonine synthase: thrC (MKS83_09735).

Serine biosynthesis, glycerate-3P => serine (module M00020, partly present)
1) 3-Phospho-D-glycerate <=> 3-Phosphonooxypyruvate. 3-Phospho-D-glycerate + NAD+ <=> 3-Phosphonooxypyruvate + NADH + H+ (R01513, EC 1.1.1.95). Catalysed by D-3-phosphoglycerate dehydrogenase / 2-oxoglutarate reductase: MKS83_02100, MKS83_16455.
2) 3-Phosphonooxypyruvate <=> O-Phospho-L-serine. O-Phospho-L-serine + 2-Oxoglutarate <=> 3-Phosphonooxypyruvate + L-Glutamate (R04173, EC 2.6.1.52). Catalysed by phosphoserine aminotransferase: serC (MKS83_02105).
3) O-Phospho-L-serine => L-Serine. Reaction R00582.

Further reactions
* L-Serine => Pyruvate. L-Serine <=> Pyruvate + Ammonia (R00220, EC 4.3.1.19). Catalysed by threonine dehydratase: ilvA (MKS83_01000).
* L-Serine + L-Homocysteine => L-Cystathionine. L-Serine + L-Homocysteine <=> L-Cystathionine + H2O (R01290, EC 4.2.1.22). Catalysed by cystathionine beta-synthase: MKS83_08035.
* L-Threonine => 2-Oxobutanoate. L-Threonine <=> 2-Oxobutanoate + Ammonia (R00996, EC 4.3.1.19). Catalysed by threonine dehydratase: ilvA.
* L-Serine => L-Cysteine. L-Serine + Hydrogen sulfide <=> L-Cysteine + H2O (R00891, EC 4.2.1.22). Catalysed by cystathionine beta-synthase: MKS83_08035.
* L-Serine => L-Tryptophan. L-Serine + Indoleglycerol phosphate <=> L-Tryptophan + D-Glyceraldehyde 3-phosphate + H2O (R02722, EC 4.2.1.20). Catalysed by tryptophan synthase alpha chain: trpA (MKS83_21910).
* 2-Phospho-D-glycerate <=> 3-Phospho-D-glycerate (R01518, EC 5.4.2.12). Catalysed by 2,3-bisphosphoglycerate-independent phosphoglycerate mutase: gpmI (MKS83_02280).

Modules complete in this genome
* Glycine cleavage system (M00621)
